One subsystem of EMBL GEMs Fenollaria timonensis GD5, a genome-scale metabolic model of Fenollaria timonensis GD5: 28 reactions and 7 genes.
The model file names no subsystems; reactions are grouped by the subsystem or pathway that their identifiers have in BiGG, VMH, KEGG or MetaCyc, so a group may be only a fragment of its pathway.

reaction | equation | compartment | EC | gene rule | PMID
Acetaldehyde reversible transport | Acetaldehyde [extracellular space] <-> Acetaldehyde [cytosol] | several | - | none (spontaneous) | -
L alanine reversible transport via proton symport | L-Alanine [extracellular space] + H+ [extracellular space] <-> L-Alanine [cytosol] + H+ [cytosol] | several | - | WP_058259492.1 or WP_058259493.1 or WP_058259769.1 | -
Alanine-Sodium symporter | L-Alanine [extracellular space] + Sodium [extracellular space] -> L-Alanine [cytosol] + Sodium [cytosol] | several | - | WP_058259492.1 | -
D arabinose reversible transport | D Arabinose [extracellular space] <-> D Arabinose [cytosol] | several | - | - | -
Butyrate transport via proton symport, reversible | Butyrate (n-C4:0) [extracellular space] + H+ [extracellular space] <-> Butyrate (n-C4:0) [cytosol] + H+ [cytosol] | several | - | - | -
Benzoate transport (diffusion) | Benzoate [extracellular space] <-> Benzoate [cytosol] | several | - | none (spontaneous) | -
Lysine/Cadaverine antiporter | 1,5-Diaminopentane [cytosol] + H+ [extracellular space] + L-Lysine [extracellular space] -> H+ [cytosol] + L-Lysine [cytosol] + 1,5-Diaminopentane [extracellular space] | several | - | - | -
LYStiDF | L-Lysine [extracellular space] <-> L-Lysine [cytosol] | several | - | - | -
Citrate transport via succinate antiport | Succinate [cytosol] + Citrate [extracellular space] -> Citrate [cytosol] + Succinate [extracellular space] | several | - | - | -
CO2 transporter via diffusion | CO2 [extracellular space] <-> CO2 [cytosol] | several | - | none (spontaneous) | -
M-diaminopimelic acid ABC transport | ATP [cytosol] + H2O [cytosol] + Meso-2,6-Diaminoheptanedioate [extracellular space] -> Meso-2,6-Diaminoheptanedioate [cytosol] + ADP [cytosol] + H+ [cytosol] + Phosphate [cytosol] | several | - | - | -
Deoxycytidine transport in via proton symport | Deoxycytidine [extracellular space] + H+ [extracellular space] -> Deoxycytidine [cytosol] + H+ [cytosol] | several | - | - | -
D lactate transport via proton symport | H+ [extracellular space] + D-Lactate [extracellular space] <-> H+ [cytosol] + D-Lactate [cytosol] | several | - | - | -
Glycolate transport via proton symport, reversible | Glycolate [extracellular space] + H+ [extracellular space] <-> Glycolate [cytosol] + H+ [cytosol] | several | - | - | -
Glycine reversible transport via proton symport | Glycine [extracellular space] + H+ [extracellular space] <-> Glycine [cytosol] + H+ [cytosol] | several | - | WP_058259492.1 or WP_058259493.1 | -
Guanine reversible transport via proton symport | Guanine [extracellular space] + H+ [extracellular space] -> Guanine [cytosol] + H+ [cytosol] | several | - | WP_058260500.1 | -
H2O transport via diffusion | H2O [extracellular space] <-> H2O [cytosol] | several | - | none (spontaneous) | -
H2St | Hydrogen sulfide [extracellular space] <-> Hydrogen sulfide [cytosol] | several | - | none (spontaneous) | -
Hypoxanthine reversible transport via proton symport | H+ [extracellular space] + Hypoxanthine [extracellular space] -> H+ [cytosol] + Hypoxanthine [cytosol] | several | - | WP_058260500.1 | -
Indole transport via proton symport, reversible | H+ [extracellular space] + Indole [extracellular space] <-> H+ [cytosol] + Indole [cytosol] | several | - | - | -
Potassium reversible transport  via proton symport | H+ [extracellular space] + Potassium [extracellular space] -> H+ [cytosol] + Potassium [cytosol] | several | - | WP_058259283.1 | -
Sodium proton antiporter  HNA is 11 | Sodium [cytosol] + H+ [extracellular space] -> H+ [cytosol] + Sodium [extracellular space] | several | - | WP_058260077.1 | -
Ammonia reversible transport | Ammonium [extracellular space] <-> Ammonium [cytosol] | several | - | none (spontaneous) | -
NMN permease | NMN [extracellular space] -> NMN [cytosol] | several | - | - | -
O2 transport  diffusion | O2 [extracellular space] <-> O2 [cytosol] | several | - | none (spontaneous) | -
Pantothenate sodium symporter | Sodium [extracellular space] + (R)-Pantothenate [extracellular space] <-> Sodium [cytosol] + (R)-Pantothenate [cytosol] | several | - | - | -
Spermidine transport out via proton antiport | Spermidine [cytosol] + H+ [extracellular space] -> H+ [cytosol] + Spermidine [extracellular space] | several | - | - | -
Uracil transport via facilated diffusion | Uracil [extracellular space] <-> Uracil [cytosol] | several | - | WP_058260431.1 | -

Genes: WP_058259492.1, WP_058259493.1, WP_058259769.1, WP_058260500.1, WP_058259283.1, WP_058260077.1, WP_058260431.1

Subsystem: Transport, extracellular